One subsystem of Path2Models BMID000000141670, a genome-scale metabolic model of Neorickettsia risticii (strain Illinois): 9 reactions and 6 genes.
The model assigns no subsystems; reactions are grouped by the KEGG pathway of their KEGG reaction, so a group may be only a fragment of its pathway. Arrows are two-way because the pipeline did not curate directions.

reaction | equation | compartment | EC | gene rule | PMID
ATP:FMN adenylyltransferase | H(+) + ATP + flavin mononucleotide <=> diphosphate(3-) + FAD | intracellular | 2.7.7.2 | NRI_0038 | -
GTP 7,8-8,9-dihydrolase (diphosphate-forming) | 3 H2O + GTP <=> 2 H(+) + diphosphate(3-) + formate + 2,5-diamino-4-hydroxy-6-(5-phosphonatoribosylamino)pyrimidine(3-) | intracellular | 3.5.4.25 | NRI_0622 or NRI_0719 | -
2,5-Diamino-6-hydroxy-4-(5-phosphoribosylamino)-pyrimidine 2-aminohydrolase | H(+) + H2O + 2,5-diamino-4-hydroxy-6-(5-phosphonatoribosylamino)pyrimidine(3-) <=> NH4(+) + 5-amino-6-(5-phospho-D-ribosylamino)uracil | intracellular | 3.5.4.26 | NRI_0472 | -
5-amino-6-(5-phosphoribitylamino)uracil:NADP+ 1'-oxidoreductase | H(+) + 5-amino-6-(5-phospho-D-ribosylamino)uracil + NADPH <=> 5-amino-6-(5-phospho-D-ribitylamino)uracil + NADP(+) | intracellular | 1.1.1.193 | NRI_0472 | -
D-ribulose 5-phosphate formate-lyase (L-3,4-dihydroxybutan-2-one 4-phosphate-forming) | H(+) + 1-deoxy-L-glycero-tetrulose 4-phosphate + formate <=> D-ribulose 5-phosphate(2-) | intracellular | 4.1.99.12 | NRI_0622 | -
ATP:riboflavin 5'-phosphotransferase | H(+) + flavin mononucleotide + ADP <=> riboflavin + ATP | intracellular | 2.7.1.26 | NRI_0038 | -
6,7-Dimethyl-8-(1-D-ribityl)lumazine:6,7-dimethyl-8-(1-D-ribityl)lumazine 2,3-butanediyltransferase | H(+) + riboflavin + 5-amino-6-(D-ribitylamino)uracil <=> H(+) + 2 6,7-dimethyl-8-(1-D-ribityl)lumazine | intracellular | 2.5.1.9 | NRI_0822 | -
5-amino-6-(D-ribitylamino)uracil butanedionetransferase | H(+) + 6,7-dimethyl-8-(1-D-ribityl)lumazine + 2 H2O + phosphate <=> H(+) + 1-deoxy-L-glycero-tetrulose 4-phosphate + 5-amino-6-(D-ribitylamino)uracil | intracellular | 2.5.1.78, 2.5.1.9 | NRI_0382 | -
CTP:riboflavin 5'-phosphotransferase | H(+) + CDP + flavin mononucleotide <=> riboflavin + CTP(3-) | intracellular | 2.7.1.161 | NRI_0038 | -

Genes: NRI_0622, NRI_0038, NRI_0719, NRI_0472, NRI_0382, NRI_0822

Subsystem: Riboflavin metabolism